Oxidoreduction of electron transfer metabolites in an organism or community that the file does not name
Subsystem of JX_bin_16_pep (JianfengLiu1/Biohydrogen_GEMs_iMeta), a genome-scale metabolic model of an organism or community that the file does not name. It holds 3 reactions and 3 genes.
The model file names no subsystems; reactions are grouped by the subsystem or pathway that their identifiers have in BiGG, VMH, KEGG or MetaCyc, so a group may be only a fragment of its pathway.

- Oxidized ferredoxin + Hydrogen -> Reduced ferredoxin + 2 H+ in the cytosol. FNRR3, encoded by JX_bin_16_GM001040.
- 4.5 H+ [cytosol] + Nicotinamide adenine dinucleotide - reduced [cytosol] + Ubiquinone-8 [cytosol] -> 3.5 H+ [extracellular space] + Nicotinamide adenine dinucleotide [cytosol] + Ubiquinol-8 [cytosol]. NADH dehydrogenase (ubiquinone-8 & 3.5 protons) (EC 1.6.5.3), encoded by JX_bin_16_GM000281 and JX_bin_16_GM001051.
- CO2 + Nicotinamide adenine dinucleotide phosphate - reduced -> Formate + Nicotinamide adenine dinucleotide phosphate in the cytosol. FORMATE-DEHYDROGENASE-NADP+-RXN, no gene assigned.

Genes: JX_bin_16_GM001040, JX_bin_16_GM000281, JX_bin_16_GM001051